Cardiolipin Biosynthesis CL(i-14:0/a-17:0/i-21:0/25:0) (SMP0422196)

Organism: Mus musculus
Category: Metabolite Pathway / Metabolic

Summary:
Cardiolipin (CL) is an important component of the inner mitochondrial membrane where it constitutes about 20% of the total lipid composition. It is essential for the optimal function of numerous enzymes that are involved in mitochondrial energy metabolism (Wikipedia). Cardiolipin biosynthesis occurs mainly in the mitochondria, but there also exists an alternative synthesis route for CDP-diacylglycerol that takes place in the endoplasmic reticulum. This second route may supplement this pathway. All membrane-localized enzymes are coloured dark green in the image. First, dihydroxyacetone phosphate (or glycerone phosphate) from glycolysis is used by the cytosolic enzyme glycerol-3-phosphate dehydrogenase [NAD(+)] to synthesize sn-glycerol 3-phosphate. Second, the mitochondrial outer membrane enzyme glycerol-3-phosphate acyltransferase esterifies an acyl-group to the sn-1 position of sn-glycerol 3-phosphate to form 1-acyl-sn-glycerol 3-phosphate (lysophosphatidic acid or LPA). Third, the enzyme 1-acyl-sn-glycerol-3-phosphate acyltransferase converts LPA into phosphatidic acid (PA or 1,2-diacyl-sn-glycerol 3-phosphate) by esterifying an acyl-group to the sn-2 position of the glycerol backbone. PA is then transferred to the inner mitochondrial membrane to continue cardiolipin synthesis. Fourth, magnesium-dependent phosphatidate cytidylyltransferase catalyzes the conversion of PA into CDP-diacylglycerol. Fifth, CDP-diacylglycerol--glycerol-3-phosphate 3-phosphatidyltransferase synthesizes phosphatidylglycerophosphate (PGP). Sixth, phosphatidylglycerophosphatase and protein-tyrosine phosphatase dephosphorylates PGP to form phosphatidylglycerol (PG). Last, cardiolipin synthase catalyzes the synthesis of cardiolipin by transferring a phosphatidyl group from a second CDP-diacylglycerol to PG. It requires a divalent metal cation cofactor.

References:
PMID 3027100, PMID 3755721, PMID 3015943, PMID 1721057, PMID 16682971, PMID 16141072